A KEGG organism pathway
Organism: Mycolicibacterium chubuense (Prokaryotes > Bacteria > Actinomycetota > Mycolicibacterium) (part 2 of 3)
Projected from a reference pathway through KEGG orthologs, so not all of it need apply to this organism.

Further reactions
- 3-(Methylthio)propanoate <=> 3-(Methylthio)propanoyl-CoA. ATP + 3-(Methylthio)propanoate + CoA <=> AMP + Diphosphate + 3-(Methylthio)propanoyl-CoA (R10820, EC 6.2.1.44). Catalysed by 3-(methylthio)propionyl---CoA ligase: Mycch_4528.
- Benzyl alcohol <=> Benzaldehyde. Benzyl alcohol + NAD+ <=> Benzaldehyde + NADH + H+ (R01763, EC 1.1.1.90). Catalysed by aryl-alcohol dehydrogenase: Mycch_0111.
- Ammonia <=> Hydroxylamine. Ammonia + Oxygen + Ubiquinol <=> Hydroxylamine + H2O + Ubiquinone (R00148, EC 1.14.99.39). Catalysed by methane/ammonia monooxygenase subunit B: Mycch_5909; methane/ammonia monooxygenase subunit C: Mycch_5911.
- Nitrite <=> Ammonia. Ammonia + 3 NADP+ + 2 H2O <=> Nitrite + 3 NADPH + 3 H+ (R00789, EC 1.7.1.4). Catalysed by nitrite reductase [NAD(P)H] small subunit: Mycch_3149; nitrite reductase [NAD(P)H] large subunit: Mycch_3148.
- Methane <=> Methanol. Methane + Hydroquinone + Oxygen <=> Methanol + Quinone + H2O (R09518, EC 1.14.18.3). Catalysed by methane monooxygenase subunit A: Mycch_5910; methane/ammonia monooxygenase subunit B: Mycch_5909; methane/ammonia monooxygenase subunit C: Mycch_5911.
- (Z)-But-2-ene-1,2,3-tricarboxylate <=> (2S,3R)-3-Hydroxybutane-1,2,3-tricarboxylate. (2S,3R)-3-Hydroxybutane-1,2,3-tricarboxylate <=> (Z)-But-2-ene-1,2,3-tricarboxylate + H2O (R04425, EC 4.2.1.99). Catalysed by aconitate hydratase A / 2-methylisocitrate dehydratase: Mycch_2464.
- (S)-Malate <=> Oxaloacetate. (S)-Malate + Quinone <=> Oxaloacetate + Hydroquinone (R00361, EC 1.1.5.4). Catalysed by malate dehydrogenase (quinone): Mycch_2034.
- Acetaldehyde <=> Acetate. Acetaldehyde + NAD+ + H2O <=> Acetate + NADH + H+ (R00710, EC 1.2.1.3). Catalysed by aldehyde dehydrogenase (NAD+): Mycch_0094, Mycch_0213, Mycch_1580, Mycch_1750, Mycch_1942, Mycch_1976, Mycch_2488, Mycch_3588, Mycch_4334, Mycch_4518.
- Acetate <=> Acetyl-CoA. ATP + Acetate + CoA <=> ADP + Acetyl-CoA + Orthophosphate (R00229, EC 6.2.1.13). Catalysed by acetate---CoA ligase (ADP-forming) subunit alpha: Mycch_5458.
- Acetaldehyde <=> Acetate. Acetaldehyde + NADP+ + H2O <=> Acetate + NADPH + H+ (R00711, EC 1.2.1.-). Catalysed by aldehyde dehydrogenase: Mycch_1057, Mycch_5925, Mycch_5946.
- Ethylene <=> Ethylene oxide. Ethylene + Oxygen + NADH + H+ <=> Ethylene oxide + NAD+ + H2O (R05444, EC 1.14.13.69). Catalysed by alkene monooxygenase alpha subunit: Mycch_5979; alkene monooxygenase beta subunit: Mycch_5977; alkene monooxygenase coupling protein: Mycch_5978; alkene monooxygenase reductase: Mycch_5980.
- Glycolate <=> Glyoxylate. Glycolate + Oxygen <=> Glyoxylate + Hydrogen peroxide (R00475, EC 1.1.3.15). Catalysed by glycolate dehydrogenase FAD-linked subunit: Mycch_3859.
- Glycolate <=> Glyoxylate. Glycolate + Acceptor <=> Glyoxylate + Reduced acceptor (R00476, EC 1.1.99.14). Catalysed by glycolate dehydrogenase FAD-linked subunit: Mycch_3859.
- Ethylene oxide <=> 2-Hydroxyethyl-CoM. Ethylene oxide + Coenzyme M <=> 2-Hydroxyethyl-CoM (R11897, EC 4.4.1.23). Catalysed by 2-hydroxypropyl-CoM lyase: Mycch_5976.
- Succinate + 2-Hydroxy-2,4-pentadienoate <=> 2-Hydroxy-6-oxonona-2,4-diene-1,9-dioate. 2-Hydroxy-2,4-pentadienoate + Succinate <=> 2-Hydroxy-6-oxonona-2,4-diene-1,9-dioate + H2O (R02603, EC 3.7.1.14). Catalysed by 2-hydroxy-6-oxonona-2,4-dienedioate hydrolase: Mycch_3603, Mycch_3690.
- (S)-Malate <=> Glyoxylate. (S)-Malate + CoA <=> Acetyl-CoA + H2O + Glyoxylate (R00472, EC 2.3.3.9). Catalysed by malate synthase: Mycch_2786.
- Pyruvate <=> Phosphoenolpyruvate. ATP + Pyruvate <=> ADP + Phosphoenolpyruvate (R00200, EC 2.7.1.40). Catalysed by pyruvate kinase: Mycch_2547.
- Phosphoenolpyruvate <=> Enolpyruvoyl-2-diphospho-5'-guanosine. Phosphoenolpyruvate + GTP <=> Enolpyruvoyl-2-diphospho-5'-guanosine + Diphosphate (R12646, EC 2.7.7.105). Catalysed by 2-phospho-L-lactate/phosphoenolpyruvate guanylyltransferase: Mycch_1858.
- Enolpyruvoyl-2-diphospho-5'-guanosine + 7,8-Didemethyl-8-hydroxy-5-deazariboflavin <=> Dehydro coenzyme F420-0. Enolpyruvoyl-2-diphospho-5'-guanosine + 7,8-Didemethyl-8-hydroxy-5-deazariboflavin <=> GMP + Dehydro coenzyme F420-0 (R12648, EC 2.7.8.28). Catalysed by LPPG:FO 2-phospho-L-lactate transferase: Mycch_1342.
- Dehydro coenzyme F420-0 <=> Coenzyme F420-0. Coenzyme F420-0 + FMN <=> Dehydro coenzyme F420-0 + Reduced FMN (R12720, EC 1.3.8.17). Catalysed by dehydro coenzyme F420 reductase / coenzyme F420-0:L-glutamate ligase / coenzyme F420-1:gamma-L-glutamate ligase: Mycch_1341.
- Pyruvate <=> Acetyl-CoA. Pyruvate + CoA + NAD+ <=> Acetyl-CoA + CO2 + NADH + H+ (R00209, EC 1.2.1.104). Catalysed by pyruvate dehydrogenase E1 component subunit alpha: Mycch_1013; pyruvate dehydrogenase E1 component subunit beta: Mycch_1014; pyruvate dehydrogenase E1 component: Mycch_3274; dihydrolipoyl dehydrogenase: Mycch_0573; pyruvate dehydrogenase E2 component (dihydrolipoyllysine-residue acetyltransferase): Mycch_1015, Mycch_3219.
- Pyruvate + Succinate semialdehyde <=> 2,4-Dihydroxyhept-2-enedioate. Succinate semialdehyde + Pyruvate <=> 2,4-Dihydroxyhept-2-enedioate (R01647, EC 4.1.2.52). Catalysed by 4-hydroxy-2-oxoheptanedioate aldolase: Mycch_1985.
- Succinate semialdehyde <=> Succinate. Succinate semialdehyde + NAD+ + H2O <=> Succinate + NADH + H+ (R00713, EC 1.2.1.16). Catalysed by succinate-semialdehyde dehydrogenase / glutarate-semialdehyde dehydrogenase: Mycch_0043, Mycch_1172, Mycch_4272.
- Succinate semialdehyde <=> Succinate. Succinate semialdehyde + NADP+ + H2O <=> Succinate + NADPH + H+ (R00714, EC 1.2.1.16, 1.2.1.79). Catalysed by succinate-semialdehyde dehydrogenase / glutarate-semialdehyde dehydrogenase: Mycch_0043, Mycch_1172, Mycch_4272.
- (S)-3-Hydroxybutanoyl-CoA <=> Acetoacetyl-CoA. (S)-3-Hydroxybutanoyl-CoA + NADP+ <=> Acetoacetyl-CoA + NADPH + H+ (R01976, EC 1.1.1.157). Catalysed by 3-hydroxybutyryl-CoA dehydrogenase: Mycch_0580.
- 4-Methylcatechol <=> 3-Methyl-cis,cis-hexadienedioate. 4-Methylcatechol + Oxygen <=> 3-Methyl-cis,cis-hexadienedioate (R05299, EC 1.13.11.1). Catalysed by catechol 1,2-dioxygenase: Mycch_0298.
- Oxaloacetate <=> Phosphoenolpyruvate. GTP + Oxaloacetate <=> GDP + Phosphoenolpyruvate + CO2 (R00431, EC 4.1.1.32). Catalysed by phosphoenolpyruvate carboxykinase (GTP): Mycch_0190.
- Oxaloacetate <=> Phosphoenolpyruvate. ITP + Oxaloacetate <=> IDP + Phosphoenolpyruvate + CO2 (R00726, EC 4.1.1.32). Catalysed by phosphoenolpyruvate carboxykinase (GTP): Mycch_0190.
- Adipyl-CoA <=> 5-Carboxy-2-pentenoyl-CoA. Adipyl-CoA + FAD <=> 5-Carboxy-2-pentenoyl-CoA + FADH2 (R06943, EC 1.3.99.-). Catalysed by acyl-CoA dehydrogenase: Mycch_1718.
- L-Glutamate <=> L-Glutamine. 2 L-Glutamate + NADP+ <=> L-Glutamine + 2-Oxoglutarate + NADPH + H+ (R00114, EC 1.4.1.13). Catalysed by glutamate synthase (NADPH) large chain: Mycch_2545, Mycch_5044; glutamate synthase (NADPH) small chain: Mycch_2546, Mycch_5043.
- L-Glutamate <=> 2-Oxoglutarate. L-Glutamate + NAD+ + H2O <=> 2-Oxoglutarate + Ammonia + NADH + H+ (R00243, EC 1.4.1.2). Catalysed by glutamate dehydrogenase: Mycch_3501.
- 2-Oxoglutarate <=> Succinyl-CoA. 2-Oxoglutarate + CoA + NAD+ <=> Succinyl-CoA + CO2 + NADH + H+ (R08549, EC 1.2.1.105). Catalysed by dihydrolipoyl dehydrogenase: Mycch_0573; multifunctional 2-oxoglutarate metabolism enzyme: Mycch_3880.
- L-Glutamate <=> 4-Aminobutanoate. L-Glutamate <=> 4-Aminobutanoate + CO2 (R00261, EC 4.1.1.15). Catalysed by glutamate decarboxylase: Mycch_1085.
- 4-Aminobutanoate <=> Succinate semialdehyde. 4-Aminobutanoate + 2-Oxoglutarate <=> Succinate semialdehyde + L-Glutamate (R01648, EC 2.6.1.19). Catalysed by 4-aminobutyrate aminotransferase: Mycch_0034; 4-aminobutyrate aminotransferase / (S)-3-amino-2-methylpropionate transaminase / 5-aminovalerate transaminase: Mycch_2310.
- L-Glutamate <=> L-Glutamyl-tRNA(Glu). tRNA(Glu) + L-Glutamate + ATP <=> L-Glutamyl-tRNA(Glu) + Diphosphate + AMP (R05578, EC 6.1.1.17). Catalysed by glutamyl-tRNA synthetase: Mycch_1849, Mycch_4898.
- L-Glutamyl-tRNA(Glu) <=> (S)-4-Amino-5-oxopentanoate. L-Glutamyl-tRNA(Glu) + NADPH + H+ <=> (S)-4-Amino-5-oxopentanoate + tRNA(Glu) + NADP+ (R04109, EC 1.2.1.70). Catalysed by glutamyl-tRNA reductase: Mycch_0619.
- (S)-4-Amino-5-oxopentanoate <=> 5-Aminolevulinate. 5-Aminolevulinate <=> (S)-4-Amino-5-oxopentanoate (R02272, EC 5.4.3.8). Catalysed by glutamate-1-semialdehyde 2,1-aminomutase: Mycch_0635.
- 5-Aminolevulinate <=> Porphobilinogen. 2 5-Aminolevulinate <=> Porphobilinogen + 2 H2O (R00036, EC 4.2.1.24). Catalysed by porphobilinogen synthase: Mycch_0622.
- Porphobilinogen <=> Hydroxymethylbilane. 4 Porphobilinogen + H2O <=> Hydroxymethylbilane + 4 Ammonia (R00084, EC 2.5.1.61). Catalysed by hydroxymethylbilane synthase: Mycch_0620.
- Hydroxymethylbilane <=> Uroporphyrinogen III. Hydroxymethylbilane <=> Uroporphyrinogen III + H2O (R03165, EC 4.2.1.75). Catalysed by uroporphyrinogen-III synthase: Mycch_0259; uroporphyrinogen III methyltransferase / synthase: Mycch_0621.
- Uroporphyrinogen III <=> Precorrin 2. 2 S-Adenosyl-L-methionine + Uroporphyrinogen III <=> 2 S-Adenosyl-L-homocysteine + Precorrin 2 (R03194, EC 2.1.1.107). Catalysed by uroporphyrin-III C-methyltransferase / precorrin-2 dehydrogenase / sirohydrochlorin ferrochelatase: Mycch_2039; uroporphyrinogen III methyltransferase / synthase: Mycch_0621.
- Precorrin 2 <=> Sirohydrochlorin. Precorrin 2 + NAD+ <=> Sirohydrochlorin + NADH + H+ (R03947, EC 1.3.1.76). Catalysed by uroporphyrin-III C-methyltransferase / precorrin-2 dehydrogenase / sirohydrochlorin ferrochelatase: Mycch_2039.
- Isocitrate <=> Glyoxylate. Isocitrate <=> Succinate + Glyoxylate (R00479, EC 4.1.3.1). Catalysed by isocitrate/methylisocitrate lyase: Mycch_0579, Mycch_2899.
- 3-Phospho-D-glycerate <=> 3-Phosphonooxypyruvate. 3-Phospho-D-glycerate + NAD+ <=> 3-Phosphonooxypyruvate + NADH + H+ (R01513, EC 1.1.1.95). Catalysed by D-3-phosphoglycerate dehydrogenase / 2-oxoglutarate reductase: Mycch_1844.
- D-Fructose 6-phosphate <=> D-Erythrose 4-phosphate. D-Fructose 6-phosphate + Orthophosphate <=> Acetyl phosphate + D-Erythrose 4-phosphate + H2O (R00761, EC 4.1.2.22). Catalysed by xylulose-5-phosphate/fructose-6-phosphate phosphoketolase: Mycch_2811.
- D-Fructose 6-phosphate <=> D-Fructose 1,6-bisphosphate. Diphosphate + D-Fructose 6-phosphate <=> Orthophosphate + D-Fructose 1,6-bisphosphate (R00764, EC 2.7.1.90). Catalysed by ATP-dependent phosphofructokinase / diphosphate-dependent phosphofructokinase: Mycch_1833.
- D-Ribose 5-phosphate <=> 5-Phospho-alpha-D-ribose 1-diphosphate. ATP + D-Ribose 5-phosphate <=> AMP + 5-Phospho-alpha-D-ribose 1-diphosphate (R01049, EC 2.7.6.1). Catalysed by ribose-phosphate pyrophosphokinase: Mycch_3261, Mycch_4182.
- L-Serine <=> 5,10-Methylenetetrahydromethanopterin. L-Serine + 5,6,7,8-Tetrahydromethanopterin <=> 5,10-Methylenetetrahydromethanopterin + Glycine + H2O (R09099, EC 2.1.2.1). Catalysed by glycine hydroxymethyltransferase: Mycch_4068.
- 2-Phospho-D-glycerate <=> 3-Phospho-D-glycerate (R01518, EC 5.4.2.11). Catalysed by 2,3-bisphosphoglycerate-dependent phosphoglycerate mutase: Mycch_0602.
- alpha-D-Glucose 6-phosphate <=> beta-D-Fructose 6-phosphate (R02740, EC 5.3.1.9). Catalysed by glucose-6-phosphate isomerase: Mycch_4273.
- Toluate <=> cis-1,2-Dihydroxy-4-methylcyclohexa-3,5-diene-1-carboxylate. Toluate + Oxygen + NADPH + H+ <=> cis-1,2-Dihydroxy-4-methylcyclohexa-3,5-diene-1-carboxylate + NADP+ (R05291, EC 1.14.12.-). Catalysed by benzoate/toluate 1,2-dioxygenase subunit alpha: Mycch_0295; benzoate/toluate 1,2-dioxygenase subunit beta: Mycch_0294; benzoate/toluate 1,2-dioxygenase reductase component: Mycch_0293.
- Homogentisate <=> 4-Maleylacetoacetate. Homogentisate + Oxygen <=> 4-Maleylacetoacetate (R02519, EC 1.13.11.5). Catalysed by homogentisate 1,2-dioxygenase: Mycch_1544.
- Formate <=> CO2. Formate + NAD+ <=> H+ + CO2 + NADH (R00519, EC 1.17.1.9). Catalysed by formate dehydrogenase: Mycch_3840; formate dehydrogenase major subunit: Mycch_0823; formate dehydrogenase iron-sulfur subunit: Mycch_0824.
- Benzoate <=> (1R,6S)-1,6-Dihydroxycyclohexa-2,4-diene-1-carboxylate. Benzoate + NADPH + H+ + Oxygen <=> (1R,6S)-1,6-Dihydroxycyclohexa-2,4-diene-1-carboxylate + NADP+ (R05622, EC 1.14.12.10). Catalysed by benzoate/toluate 1,2-dioxygenase subunit alpha: Mycch_0295; benzoate/toluate 1,2-dioxygenase subunit beta: Mycch_0294; benzoate/toluate 1,2-dioxygenase reductase component: Mycch_0293.
- Formaldehyde <=> Formate. 2 Formaldehyde + H2O <=> Formate + Methanol (R00614, EC 1.2.98.1). Catalysed by formaldehyde dismutase / methanol dehydrogenase: Mycch_5913.
- S-(Hydroxymethyl)glutathione <=> S-Formylglutathione. S-(Hydroxymethyl)glutathione + NAD+ <=> S-Formylglutathione + NADH + H+ (R06983, EC 1.1.1.284). Catalysed by S-(hydroxymethyl)glutathione dehydrogenase / alcohol dehydrogenase: Mycch_4525.
- Methylamine <=> N-Methyl-L-glutamate. Methylamine + L-Glutamate <=> Ammonia + N-Methyl-L-glutamate (R01586, EC 2.1.1.21). Catalysed by methylamine---glutamate N-methyltransferase subunit A: Mycch_4845; methylamine---glutamate N-methyltransferase subunit B: Mycch_4846; methylamine---glutamate N-methyltransferase subunit C: Mycch_4847.
- 2,6-Dihydroxypyridine <=> 2,3,6-Trihydroxypyridine. 2,6-Dihydroxypyridine + Oxygen + NADH + H+ <=> 2,3,6-Trihydroxypyridine + NAD+ + H2O (R04130, EC 1.14.13.10). Catalysed by 2,6-dihydroxypyridine 3-monooxygenase: Mycch_5202.
- D-Gluconic acid <=> 6-Phospho-D-gluconate. ATP + D-Gluconic acid <=> ADP + 6-Phospho-D-gluconate (R01737, EC 2.7.1.12). Catalysed by gluconokinase: Mycch_3033.
- L-Aspartate 4-semialdehyde <=> (2S,4S)-4-Hydroxy-2,3,4,5-tetrahydrodipicolinate. L-Aspartate 4-semialdehyde + Pyruvate <=> (2S,4S)-4-Hydroxy-2,3,4,5-tetrahydrodipicolinate + H2O (R10147, EC 4.3.3.7). Catalysed by 4-hydroxy-tetrahydrodipicolinate synthase: Mycch_1736, Mycch_2085.
- Ectoine <=> 5-Hydroxyectoine. Ectoine + 2-Oxoglutarate + Oxygen <=> 5-Hydroxyectoine + Succinate + CO2 (R08050, EC 1.14.11.55). Catalysed by ectoine hydroxylase: Mycch_2331.
- Pimeloyl-CoA <=> 6-Carboxyhex-2-enoyl-CoA. Pimeloyl-CoA + NAD+ <=> 6-Carboxyhex-2-enoyl-CoA + NADH + H+ (R05311, EC 1.3.1.62). Catalysed by pimeloyl-CoA dehydrogenase large subunit: Mycch_3802; pimeloyl-CoA dehydrogenase small subunit: Mycch_1708.
- 3-Hydroxypimeloyl-CoA <=> 3-Oxopimeloyl-CoA. 3-Hydroxypimeloyl-CoA + NAD+ <=> 3-Oxopimeloyl-CoA + NADH + H+ (R05305, EC 1.1.1.35). Catalysed by 3-hydroxyacyl-CoA dehydrogenase / enoyl-CoA hydratase / 3-hydroxybutyryl-CoA epimerase: Mycch_4432.
- 3-Oxopimeloyl-CoA <=> Glutaryl-CoA. 3-Oxopimeloyl-CoA + CoA <=> Glutaryl-CoA + Acetyl-CoA (R05586, EC 2.3.1.16). Catalysed by acetyl-CoA acyltransferase: Mycch_4639, Mycch_4652, Mycch_2351, Mycch_3645, Mycch_4001, Mycch_4103, Mycch_5590.
- 5-Hydroxy-2-oxo-4-ureido-2,5-dihydro-1H-imidazole-5-carboxylate <=> (S)-Allantoin. 5-Hydroxy-2-oxo-4-ureido-2,5-dihydro-1H-imidazole-5-carboxylate <=> (S)-Allantoin + CO2 (R06604, EC 4.1.1.97). Catalysed by 2-oxo-4-hydroxy-4-carboxy-5-ureidoimidazoline decarboxylase: Mycch_4732.
- Urea <=> HCO3- + Ammonia. Urea + 2 H2O <=> HCO3- + 2 Ammonia (R13420, EC 3.5.1.5). Catalysed by urease subunit alpha: Mycch_2798; urease subunit beta: Mycch_2797; urease subunit gamma: Mycch_2796.
- Ammonia <=> L-Glutamine. ATP + L-Glutamate + Ammonia <=> ADP + Orthophosphate + L-Glutamine (R00253, EC 6.3.1.2). Catalysed by glutamine synthetase: Mycch_0036, Mycch_2019, Mycch_2843, Mycch_3226, Mycch_3234, Mycch_4844.
- Acrylic acid <=> Propenoyl-CoA. Acetyl-CoA + Acrylic acid <=> Acetate + Propenoyl-CoA (R05509, EC 2.8.3.12). Catalysed by glutaconate CoA-transferase, subunit A: Mycch_5456, Mycch_5973; glutaconate CoA-transferase, subunit B: Mycch_5457, Mycch_5974.
- Acrylic acid <=> Acrylamide. Acrylic acid + Ammonia <=> Acrylamide + H2O (R05551, EC 3.5.1.4). Catalysed by amidase: Mycch_1967, Mycch_2884, Mycch_3351, Mycch_5206.
- 3'-Phosphoadenylyl sulfate <=> Adenylyl sulfate. 3'-Phosphoadenylyl sulfate + H2O <=> Adenylyl sulfate + Orthophosphate (R00508, EC 3.1.3.7). Catalysed by 3'(2'), 5'-bisphosphate nucleotidase: Mycch_3132, Mycch_3814; bifunctional oligoribonuclease and PAP phosphatase NrnA: Mycch_2050.
- Sulfite <=> Sulfate. Sulfite + Oxygen + H2O <=> Sulfate + Hydrogen peroxide (R00533, EC 1.8.3.1). Catalysed by sulfite oxidase: Mycch_1474.
- O-Succinyl-L-homoserine + Hydrogen sulfide <=> L-Homocysteine + Succinate (R01288, EC 2.5.1.48, 2.5.1.-). Catalysed by cystathionine gamma-synthase: Mycch_4083; O-succinylhomoserine sulfhydrylase: Mycch_0456.
- Hydrogen sulfide <=> Polysulfide. n Hydrogen sulfide + n Quinone <=> Polysulfide + n Hydroquinone (R10152, EC 1.8.5.4). Catalysed by sulfide:quinone oxidoreductase: Mycch_3370, Mycch_5663.
- Hydrogen sulfide <=> Sulfur. Hydrogen sulfide + NAD+ <=> Sulfur + NADH + H+ (R10419, EC 1.8.1.18). Catalysed by CoA-dependent NAD(P)H sulfur oxidoreductase: Mycch_5453, Mycch_5967.
- Hydrogen sulfide <=> Sulfur. Hydrogen sulfide + NADP+ <=> Sulfur + NADPH + H+ (R10438, EC 1.8.1.18). Catalysed by CoA-dependent NAD(P)H sulfur oxidoreductase: Mycch_5453, Mycch_5967.
- Methanethiol <=> Hydrogen sulfide. Methanethiol + Oxygen + H2O <=> Hydrogen sulfide + Formaldehyde + Hydrogen peroxide (R01851, EC 1.8.3.4). Catalysed by methanethiol oxidase: Mycch_0722.
- Methanethiol <=> Dimethyl sulfide. S-Adenosyl-L-methionine + Methanethiol <=> S-Adenosyl-L-homocysteine + Dimethyl sulfide (R11546, EC 2.1.1.334). Catalysed by methanethiol S-methyltransferase: Mycch_1328, Mycch_3521, Mycch_4537.
- Thiosulfate <=> Sulfite. Thiosulfate + Cyanide ion <=> Sulfite + Thiocyanate (R01931, EC 2.8.1.1). Catalysed by thiosulfate/3-mercaptopyruvate sulfurtransferase: Mycch_0839, Mycch_1270, Mycch_4470.
- D-Glucose 1-phosphate <=> UDP-glucose. UTP + D-Glucose 1-phosphate <=> Diphosphate + UDP-glucose (R00289, EC 2.7.7.9). Catalysed by UTP--glucose-1-phosphate uridylyltransferase: Mycch_4226.
- UDP-glucose <=> UDP-glucuronate. UDP-glucose + H2O + 2 NAD+ <=> UDP-glucuronate + 2 NADH + 2 H+ (R00286, EC 1.1.1.22). Catalysed by UDPglucose 6-dehydrogenase: Mycch_0384, Mycch_1304.
- O-Phospho-L-serine <=> L-Serine. O-Phospho-L-serine + H2O <=> L-Serine + Orthophosphate (R00582, EC 3.1.3.3). Catalysed by phosphoserine phosphatase: Mycch_1801.
- Ethanol <=> Acetaldehyde. Ethanol + NADP+ <=> Acetaldehyde + NADPH + H+ (R00746, EC 1.1.1.2). Catalysed by alcohol dehydrogenase (NADP+): Mycch_1798.
- Ethanol <=> Acetaldehyde. Ethanol + NAD+ <=> Acetaldehyde + NADH + H+ (R00754, EC 1.1.1.1). Catalysed by alcohol dehydrogenase: Mycch_0433; S-(hydroxymethyl)glutathione dehydrogenase / alcohol dehydrogenase: Mycch_4525; acetaldehyde dehydrogenase / alcohol dehydrogenase: Mycch_1189, Mycch_4889; alcohol dehydrogenase, propanol-preferring: Mycch_2807.
- D-Fructose 1-phosphate <=> Glycerone phosphate. D-Fructose 1-phosphate <=> Glycerone phosphate + D-Glyceraldehyde (R02568, EC 4.1.2.13). Catalysed by fructose-bisphosphate aldolase, class I: Mycch_2588; fructose-bisphosphate aldolase, class II: Mycch_0434.
- alpha-D-Glucose <=> beta-D-Glucose (R01602, EC 5.1.3.3). Catalysed by aldose 1-epimerase: Mycch_0416.
- beta-D-Glucose <=> beta-D-Glucose 6-phosphate. ATP + beta-D-Glucose <=> ADP + beta-D-Glucose 6-phosphate (R01600, EC 2.7.1.2). Catalysed by glucokinase: Mycch_0896.
- beta-D-Glucose <=> beta-D-Glucose 6-phosphate. Polyphosphate + beta-D-Glucose <=> Polyphosphate + beta-D-Glucose 6-phosphate (R02187, EC 2.7.1.63). Catalysed by polyphosphate glucokinase: Mycch_2158.
- alpha-D-Glucose <=> alpha-D-Glucose 6-phosphate. ATP + alpha-D-Glucose <=> ADP + alpha-D-Glucose 6-phosphate (R01786, EC 2.7.1.2). Catalysed by glucokinase: Mycch_0896.
- alpha-D-Glucose <=> alpha-D-Glucose 6-phosphate. Polyphosphate + alpha-D-Glucose <=> Polyphosphate + alpha-D-Glucose 6-phosphate (R02189, EC 2.7.1.63). Catalysed by polyphosphate glucokinase: Mycch_2158.
- D-Glucose 1-phosphate <=> alpha-D-Glucose 6-phosphate (R00959, EC 5.4.2.2). Catalysed by phosphoglucomutase: Mycch_1646.
- Butanal <=> Butanoyl-CoA. Butanal + CoA + NAD+ <=> Butanoyl-CoA + NADH + H+ (R01172, EC 1.2.1.10). Catalysed by acetaldehyde dehydrogenase / alcohol dehydrogenase: Mycch_1189, Mycch_4889; acetaldehyde dehydrogenase: Mycch_1596, Mycch_4600.
- myo-Inositol <=> 2,4,6/3,5-Pentahydroxycyclohexanone. myo-Inositol + NAD+ <=> 2,4,6/3,5-Pentahydroxycyclohexanone + NADH + H+ (R01183, EC 1.1.1.18). Catalysed by myo-inositol 2-dehydrogenase / D-chiro-inositol 1-dehydrogenase: Mycch_0311, Mycch_3452, Mycch_3462, Mycch_3469.
- 2,4,6/3,5-Pentahydroxycyclohexanone <=> 3D-3,5/4-Trihydroxycyclohexane-1,2-dione. 2,4,6/3,5-Pentahydroxycyclohexanone <=> 3D-3,5/4-Trihydroxycyclohexane-1,2-dione + H2O (R02782, EC 4.2.1.44). Catalysed by inosose dehydratase: Mycch_0310, Mycch_3453.
- 3D-3,5/4-Trihydroxycyclohexane-1,2-dione <=> 5-Deoxy-D-glucuronate. 3D-3,5/4-Trihydroxycyclohexane-1,2-dione + H2O <=> 5-Deoxy-D-glucuronate (R08603, EC 3.7.1.22). Catalysed by 3D-(3,5/4)-trihydroxycyclohexane-1,2-dione acylhydrolase (decyclizing): Mycch_3468.
- 5-Deoxy-D-glucuronate <=> 2-Deoxy-5-keto-D-gluconic acid (R08503, EC 5.3.1.30). Catalysed by 5-deoxy-glucuronate isomerase: Mycch_3467.
- 2-Deoxy-5-keto-D-gluconic acid <=> 2-Deoxy-5-keto-D-gluconic acid 6-phosphate. 2-Deoxy-5-keto-D-gluconic acid + ATP <=> 2-Deoxy-5-keto-D-gluconic acid 6-phosphate + ADP (R05661, EC 2.7.1.92). Catalysed by 5-dehydro-2-deoxygluconokinase: Mycch_3465.
- Benzoyl phosphate <=> Benzoate. Benzoyl phosphate + H2O <=> Benzoate + Orthophosphate (R01421, EC 3.6.1.7). Catalysed by acylphosphatase: Mycch_1900.
- Cholesterol <=> Cholest-4-en-3-one. Cholesterol + Oxygen <=> Cholest-4-en-3-one + Hydrogen peroxide (R01459, EC 1.1.3.6). Catalysed by cholesterol oxidase: Mycch_1117.
- Cholest-4-en-3-one <=> Delta4-Dafachronic acid. Cholest-4-en-3-one + 6 Reduced ferredoxin + 6 H+ + 3 Oxygen <=> Delta4-Dafachronic acid + 6 Oxidized ferredoxin + 4 H2O (R11357, EC 1.14.15.29). Catalysed by cholest-4-en-3-one 26-monooxygenase: Mycch_2866, Mycch_4512, Mycch_4638.
- Delta4-Dafachronic acid <=> (25S)-3-Oxocholest-4-en-26-oyl-CoA. ATP + Delta4-Dafachronic acid + CoA <=> AMP + Diphosphate + (25S)-3-Oxocholest-4-en-26-oyl-CoA (R10770, EC 6.2.1.42). Catalysed by 3-oxocholest-4-en-26-oate---CoA ligase: Mycch_1739, Mycch_1752, Mycch_4576.
- (25S)-3-Oxocholest-4-en-26-oyl-CoA <=> 3-Oxocholest-4,24-dien-26-oyl-CoA. (25S)-3-Oxocholest-4-en-26-oyl-CoA + Acceptor <=> 3-Oxocholest-4,24-dien-26-oyl-CoA + Reduced acceptor (R13463, EC 1.3.99.-). Catalysed by 3-oxocholest-4-en-26-oyl-CoA dehydrogenase alpha subunit: Mycch_4565; 3-oxocholest-4-en-26-oyl-CoA dehydrogenase beta subunit: Mycch_4566.
- Cholest-4-en-3-one <=> (25R)-3-Oxocholest-4-en-26-oate. Cholest-4-en-3-one + 6 Reduced [2Fe-2S] ferredoxin + 3 Oxygen <=> (25R)-3-Oxocholest-4-en-26-oate + 6 Oxidized [2Fe-2S] ferredoxin + 4 H2O (R11361, EC 1.14.15.28). Catalysed by cholest-4-en-3-one 26-monooxygenase: Mycch_4578.
- (25R)-3-Oxocholest-4-en-26-oate <=> (25R)-3-Oxocholest-4-en-26-oyl-CoA. (25R)-3-Oxocholest-4-en-26-oate + ATP + CoA <=> (25R)-3-Oxocholest-4-en-26-oyl-CoA + AMP + Diphosphate (R13461, EC 6.2.1.42). Catalysed by 3-oxocholest-4-en-26-oate---CoA ligase: Mycch_1739, Mycch_1752, Mycch_4576.
- Pyridoxine <=> Pyridoxal. Pyridoxine + NADP+ <=> Pyridoxal + NADPH + H+ (R01708, EC 1.1.1.65). Catalysed by pyridoxine 4-dehydrogenase: Mycch_2282, Mycch_4818.
- Pyridoxamine <=> Pyridoxal. Pyridoxamine + H2O + Oxygen <=> Pyridoxal + Ammonia + Hydrogen peroxide (R01710, EC 1.4.3.5). Catalysed by pyridoxamine 5'-phosphate oxidase: Mycch_4401.
- Pyridoxine <=> Pyridoxal. Pyridoxine + Oxygen <=> Pyridoxal + Hydrogen peroxide (R01711, EC 1.4.3.5). Catalysed by pyridoxamine 5'-phosphate oxidase: Mycch_4401.
- L-Homoserine <=> O-Phospho-L-homoserine. ATP + L-Homoserine <=> ADP + O-Phospho-L-homoserine (R01771, EC 2.7.1.39). Catalysed by homoserine kinase: Mycch_3787.
- O-Phospho-L-homoserine <=> L-Threonine. O-Phospho-L-homoserine + H2O <=> L-Threonine + Orthophosphate (R01466, EC 4.2.3.1). Catalysed by threonine synthase: Mycch_3788.
- L-Threonine <=> Glycine. L-Threonine <=> Glycine + Acetaldehyde (R00751, EC 4.1.2.48). Catalysed by threonine aldolase: Mycch_5161.
- L-Homoserine <=> L-Aspartate 4-semialdehyde. L-Homoserine + NAD+ <=> L-Aspartate 4-semialdehyde + NADH + H+ (R01773, EC 1.1.1.3). Catalysed by homoserine dehydrogenase: Mycch_3789.
- L-Homoserine <=> L-Aspartate 4-semialdehyde. L-Homoserine + NADP+ <=> L-Aspartate 4-semialdehyde + NADPH + H+ (R01775, EC 1.1.1.3). Catalysed by homoserine dehydrogenase: Mycch_3789.
- L-Homoserine <=> O-Succinyl-L-homoserine. Succinyl-CoA + L-Homoserine <=> CoA + O-Succinyl-L-homoserine (R01777, EC 2.3.1.46). Catalysed by homoserine O-acetyltransferase/O-succinyltransferase: Mycch_1158.
- Androstenedione <=> Androsta-1,4-diene-3,17-dione. Androstenedione + Acceptor <=> Androsta-1,4-diene-3,17-dione + Reduced acceptor (R09884, EC 1.3.99.4). Catalysed by 3-oxosteroid 1-dehydrogenase: Mycch_1568, Mycch_3687, Mycch_4569, Mycch_4602.
- Androsta-1,4-diene-3,17-dione <=> 9alpha-Hydroxyandrosta-1,4-diene-3,17-dione. Androsta-1,4-diene-3,17-dione + 2 Reduced ferredoxin + 2 H+ + Oxygen <=> 9alpha-Hydroxyandrosta-1,4-diene-3,17-dione + 2 Oxidized ferredoxin + H2O (R09860, EC 1.14.15.30). Catalysed by 3-ketosteroid 9alpha-monooxygenase subunit A: Mycch_1569, Mycch_4570, Mycch_4587; 3-ketosteroid 9alpha-monooxygenase subunit B: Mycch_1592, Mycch_3622, Mycch_4676.
- 3-Hydroxy-9,10-secoandrosta-1,3,5(10)-triene-9,17-dione <=> 3,4-Dihydroxy-9,10-secoandrosta-1,3,5(10)-triene-9,17-dione. 3-Hydroxy-9,10-secoandrosta-1,3,5(10)-triene-9,17-dione + Reduced FMN + Oxygen <=> 3,4-Dihydroxy-9,10-secoandrosta-1,3,5(10)-triene-9,17-dione + FMN + H2O (R09819, EC 1.14.14.12). Catalysed by 3-hydroxy-9,10-secoandrosta-1,3,5(10)-triene-9,17-dione monooxygenase: Mycch_1546, Mycch_1591, Mycch_4675.
- 3,4-Dihydroxy-9,10-secoandrosta-1,3,5(10)-triene-9,17-dione <=> 3-Hydroxy-5,9,17-trioxo-4,5:9,10-disecoandrosta-1(10),2-dien-4-oate. 3,4-Dihydroxy-9,10-secoandrosta-1,3,5(10)-triene-9,17-dione + Oxygen <=> 3-Hydroxy-5,9,17-trioxo-4,5:9,10-disecoandrosta-1(10),2-dien-4-oate (R04597, EC 1.13.11.25). Catalysed by 3,4-dihydroxy-9,10-secoandrosta-1,3,5(10)-triene-9,17-dione 4,5-dioxygenase: Mycch_1590, Mycch_4673.
- Links 3-Hydroxy-5,9,17-trioxo-4,5:9,10-disecoandrosta-1(10),2-dien-4-oate and 3-[(3aS,4S,7aS)-7a-Methyl-1,5-dioxo-octahydro-1H-inden-4-yl]propanoate. 3-Hydroxy-5,9,17-trioxo-4,5:9,10-disecoandrosta-1(10),2-dien-4-oate + H2O <=> 3-[(3aS,4S,7aS)-7a-Methyl-1,5-dioxo-octahydro-1H-inden-4-yl]propanoate + (2Z,4Z)-2-Hydroxyhexa-2,4-dienoate (R09883, EC 3.7.1.17). Catalysed by 4,5:9,10-diseco-3-hydroxy-5,9,17-trioxoandrosta-1(10),2-diene-4-oate hydrolase: Mycch_4674.
- 3-[(3aS,4S,7aS)-7a-Methyl-1,5-dioxo-octahydro-1H-inden-4-yl]propanoate <=> 3-[(3aS,4S,7aS)-7a-Methyl-1,5-dioxo-octahydro-1H-inden-4-yl]propanoyl-CoA. ATP + 3-[(3aS,4S,7aS)-7a-Methyl-1,5-dioxo-octahydro-1H-inden-4-yl]propanoate + CoA <=> AMP + Diphosphate + 3-[(3aS,4S,7aS)-7a-Methyl-1,5-dioxo-octahydro-1H-inden-4-yl]propanoyl-CoA (R10769, EC 6.2.1.41). Catalysed by HIP---CoA ligase: Mycch_3565, Mycch_4656.
- 3-[(3aS,4S,7aS)-7a-Methyl-1,5-dioxo-octahydro-1H-inden-4-yl]propanoyl-CoA <=> 3-[(3aS,4S,5R,7aS)-5-Hydroxy-7a-methyl-1-oxooctahydro-1H-inden-4-yl]propanoyl-CoA (R13475, EC 1.1.-.-). Catalysed by hydroxylacyl dehydrogenase: Mycch_4654.
- (S)-Lactate <=> Pyruvate. (S)-Lactate + NAD+ <=> Pyruvate + NADH + H+ (R00703, EC 1.1.1.27). Catalysed by L-lactate dehydrogenase: Mycch_0341.

The pathway described above: Microbial metabolism in diverse environments - Mycolicibacterium chubuense
KEGG pathway mcb01120
